Path2Models BMID000000140787: Pentose and glucuronate interconversions
Organism: Dyadobacter fermentans (strain ATCC 700827 / DSM 18053 / NS114)
21 reactions and 37 genes.
The model assigns no subsystems; reactions are grouped by the KEGG pathway of their KEGG reaction, so a group may be only a fragment of its pathway. Arrows are two-way because the pipeline did not curate directions.

1. D-Ribulose-5-phosphate 3-epimerase (MNXR4653_i), EC 5.1.3.1
   D-xylulose 5-phosphate(2-) <-> D-ribulose 5-phosphate(2-)  (intracellular)
   Genes: Dfer_5109 or MetaCyc_GI24_5152_MONOMER

2. ATP:D-ribulose 5-phosphotransferase (MNXR35612_i), EC 2.7.1.16, 2.7.1.47
   H(+) + D-ribulose 5-phosphate(2-) + ADP <-> ATP + D-Ribulose  (intracellular)
   Genes: Dfer_2398

3. beta-D-glucuronoside glucuronosohydrolase (MNXR59258_i), EC 3.2.1.31
   acceptor beta-D-glucuronoside + H2O <-> D-glucopyranuronate + a primary alcohol  (intracellular)
   Genes: Dfer_2609

4. ATP:D-glucuronate 1-phosphotransferase (MNXR5911_i), EC 2.7.1.43
   H(+) + 1-phosphonato-alpha-D-glucuronate(3-) + ADP <-> D-glucopyranuronate + ATP  (intracellular)
   Genes: Dfer_4626

5. D-glucuronate aldose-ketose-isomerase (MNXR2849_i), EC 5.3.1.12
   D-glucopyranuronate <-> D-fructuronate  (intracellular)
   Genes: Dfer_4124

6. L-Arabinose aldose-ketose-isomerase (MNXR765_i), EC 5.3.1.4
   L-arabinopyranose <-> L-Ribulose  (intracellular)
   Genes: Dfer_0399 or Dfer_2397

7. ATP:L-ribulose 5-phosphotransferase (MNXR4587_i), EC 2.7.1.16
   H(+) + ADP + L-ribulose 5-phosphate(2-) <-> L-Ribulose + ATP  (intracellular)
   Genes: Dfer_2398

8. L-ribulose-5-phosphate 4-epimerase (MNXR4588_i), EC 5.1.3.4
   D-xylulose 5-phosphate(2-) <-> L-ribulose 5-phosphate(2-)  (intracellular)
   Genes: Dfer_2396 or MetaCyc_GI24_2403_MONOMER

9. L-ribulose-5-phosphate 3-epimerase (MNXR5347_i), EC 5.-.-.-, 5.1.3.1, 5.1.3.22
   L-xylulose 5-phosphate(2-) <-> L-ribulose 5-phosphate(2-)  (intracellular)
   Genes: Dfer_2872

10. ATP:D-xylulose 5-phosphotransferase (MNXR35620_i), EC 2.7.1.17
   H(+) + D-xylulose 5-phosphate(2-) + ADP <-> ATP + D-Xylulose  (intracellular)
   Genes: Dfer_4109

11. D-xylose aldose-ketose-isomerase (MNXR32596_i), EC 5.3.1.5
   D-xylose <-> D-Xylulose  (intracellular)
   Genes: Dfer_4723

12. UTP:alpha-D-glucose-1-phosphate uridylyltransferase (MNXR37123_i), EC 2.7.7.9
   H(+) + diphosphate(3-) + UDP-D-glucose(2-) <-> H(+) + UTP (3-) + alpha-D-glucose 1-phosphate(2-)  (intracellular)
   Genes: Dfer_4625 or MetaCyc_GI24_4667_MONOMER

13. D-Galacturonate aldose-ketose-isomerase (MNXR55612_i), EC 5.3.1.12
   D-Tagaturonate <-> alpha-D-galacturonate  (intracellular)
   Genes: Dfer_4124

14. Pectin pectylhydrolase (MNXR35715_i), EC 3.1.1.11
   H2O + a pectin <-> methanol + Pectate  (intracellular)
   Genes: Dfer_0486

15. 5-Dehydro-4-deoxy-D-glucuronate ketol-isomerase (MNXR6566_i), EC 5.3.1.17
   5-dehydro-4-deoxy-D-glucuronate <-> 3-deoxy-D-glycero-hexo-2,5-diulosonate  (intracellular)
   Genes: Dfer_2839 or MetaCyc_GI24_2847_MONOMER

16. 2-Dehydro-3-deoxy-D-gluconate:NAD+ 5-oxidoreductase (MNXR6834_i), EC 1.1.1.125, 1.1.1.127
   H(+) + NADH(2-) + 3-deoxy-D-glycero-hexo-2,5-diulosonate <-> 2-dehydro-3-deoxy-D-gluconate + NAD(+)  (intracellular)
   Genes: Dfer_2838 or MetaCyc_GI24_2846_MONOMER

17. D-mannonate hydro-lyase (MNXR3617_i), EC 4.2.1.8
   H2O + 2-dehydro-3-deoxy-D-gluconate <-> D-mannonate  (intracellular)
   Genes: Dfer_0595 or Dfer_1408 or Dfer_4123 or MetaCyc_GI24_1414_MONOMER or MetaCyc_GI24_599_MONOMER or MetaCyc_GI24_4157_MONOMER or MetaCyc_GI24_4345_MONOMER

18. D-altronate hydro-lyase (2-dehydro-3-deoxy-D-gluconate-forming) (MNXR686_i), EC 4.2.1.7
   H2O + 2-dehydro-3-deoxy-D-gluconate <-> D-altronate  (intracellular)
   Genes: Dfer_5737 or MetaCyc_GI24_5789_MONOMER

19. D-Altronate:NAD+ 3-oxidoreductase (MNXR32450_i), EC 1.1.1.57, 1.1.1.58
   H(+) + NADH(2-) + D-Tagaturonate <-> D-altronate + NAD(+)  (intracellular)
   Genes: Dfer_2842 or Dfer_4128

20. UDP-glucose:NAD+ 6-oxidoreductase (MNXR24865_i), EC 1.1.1.22
   H2O + UDP-D-glucose(2-) + 2 NAD(+) <-> 3 H(+) + 2 NADH(2-) + UDP-alpha-D-glucuronate(3-)  (intracellular)
   Genes: Dfer_0064 or Dfer_3001 or MetaCyc_GI24_65_MONOMER or MetaCyc_GI24_3009_MONOMER

21. 2,5-dioxopentanoate:NADP+ 5-oxidoreductase (MNXR5727_i), EC 1.2.1.-, 1.2.1.26, 1.2.1.3
   H2O + NADP(+) + 2,5-dioxopentanoate <-> 2 H(+) + 2-oxoglutarate + NADPH  (intracellular)
   Genes: Dfer_0072 or Dfer_5034

Genes: Dfer_5109, MetaCyc_GI24_5152_MONOMER, Dfer_2609, Dfer_0399, Dfer_2397, Dfer_2398, Dfer_2396, MetaCyc_GI24_2403_MONOMER, Dfer_2872, Dfer_4109, Dfer_4723, Dfer_4625, MetaCyc_GI24_4667_MONOMER, Dfer_0064, Dfer_3001, MetaCyc_GI24_65_MONOMER, MetaCyc_GI24_3009_MONOMER, Dfer_4626, Dfer_4124, Dfer_0595, Dfer_1408, Dfer_4123, MetaCyc_GI24_1414_MONOMER, MetaCyc_GI24_599_MONOMER, MetaCyc_GI24_4157_MONOMER, MetaCyc_GI24_4345_MONOMER, Dfer_5737, MetaCyc_GI24_5789_MONOMER, Dfer_2842, Dfer_4128, Dfer_0486, Dfer_2839, MetaCyc_GI24_2847_MONOMER, Dfer_2838, MetaCyc_GI24_2846_MONOMER, Dfer_0072, Dfer_5034